Pathway: Polyketide sugar unit biosynthesis - Corynebacterium diphtheriae NCTC 13129
KEGG pathway cdi00523
Organism: Corynebacterium diphtheriae NCTC 13129 (Prokaryotes > Bacteria > Actinomycetota > Corynebacterium)
Genes are placed on KEGG's reference pathway by orthology. The organism may not use every step.
Class: Metabolism > Metabolism of terpenoids and polyketides

dTDP-L-Rha biosynthesis, Glc-1P => dTDP-L-Rha (module M00793, complete in this genome):
1) D-Glucose 1-phosphate => dTDP-glucose. dTTP + D-Glucose 1-phosphate <=> Diphosphate + dTDP-glucose (R02328, EC 2.7.7.24). Catalysed by glucose-1-phosphate thymidylyltransferase: rfbA (DIP0360).
2) dTDP-glucose => dTDP-4-oxo-6-deoxy-D-glucose. dTDP-glucose <=> dTDP-4-oxo-6-deoxy-D-glucose + H2O (R06513, EC 4.2.1.46). Catalysed by dTDP-glucose 4,6-dehydratase: rmlB (DIP0362).
3) dTDP-4-oxo-6-deoxy-D-glucose <=> dTDP-4-dehydro-beta-L-rhamnose (R06514, EC 5.1.3.13). Catalysed by dTDP-4-dehydrorhamnose 3,5-epimerase/reductase: DIP0361.
4) dTDP-4-dehydro-beta-L-rhamnose => dTDP-L-rhamnose. dTDP-L-rhamnose + NADP+ <=> dTDP-4-dehydro-beta-L-rhamnose + NADPH + H+ (R02777, EC 1.1.1.133). Catalysed by dTDP-4-dehydrorhamnose 3,5-epimerase/reductase: DIP0361.

Modules complete in this genome:
dTDP-L-Rha biosynthesis, Glc-1P => dTDP-L-Rha (M00793)
